Drug metabolism - cytochrome P450 in Gardnerella vaginalis
Subsystem of 2702.299 (emmamglass/Gardnerella_Pangenome), a genome-scale metabolic model of Gardnerella vaginalis. It holds 3 reactions and 5 genes.
The model file names no subsystems; reactions are grouped by the subsystem or pathway that their identifiers have in BiGG, VMH, KEGG or MetaCyc, so a group may be only a fragment of its pathway.
Gene identifiers with a prefix, such as lrt:LRI_0429, appear to be sequence matches in KEGG and can belong to other species.

1. 2-phenyl-1,3-propanediol monocarbamate:NAD+ oxidoreductase, EC 1.1.1.1
   2-Phenyl-1,3-propanediol monocarbamate + NAD ⇌ 3-Carbamoyl-2-phenylpropionaldehyde + NADH + H+  (cytosol)
   Genes: lrt:LRI_0429 or lpd:AYR62_14205 or lrr:N134_08195 or reh:H16_B1699 or lre:Lreu_1589

2. 4-hydroxy-5-phenyltetrahydro-1,3-oxazin-2-one:NAD+ oxidoreductase, EC 1.1.1.1
   4-Hydroxy-5-phenyltetrahydro-1,3-oxazin-2-one + NAD → 5-Phenyl-1,3-oxazinane-2,4-dione + NADH + H+  (cytosol)
   Genes: lrt:LRI_0429 or lpd:AYR62_14205 or lrr:N134_08195 or reh:H16_B1699 or lre:Lreu_1589

3. alcophosphamide:NAD+ oxidoreductase, EC 1.1.1.1
   Aldophosphamide + NADH + H+ ⇌ Alcophosphamide + NAD  (cytosol)
   Genes: lrt:LRI_0429 or lpd:AYR62_14205 or lrr:N134_08195 or reh:H16_B1699 or lre:Lreu_1589